One subsystem of iPfu, Genome-scale metabolic model of Pyrococcus furiosus Strain DSM 3638 (zhanglab/GEM-iPfu), a genome-scale metabolic model of an organism or community that the file does not name: 9 reactions and 10 genes.

reaction | equation | compartment | EC | gene rule | PMID
L-Aspartate-4-semialdehyde:NADP+ oxidoreductase (phosphorylating) | NADP + Phosphate + L-Aspartate 4-semialdehyde <=> NADPH + Proton (H+) + 4-Phospho-L-aspartate | cytosol | 1.2.1.11 | PF1056 | -
L-Alanine:tRNA(Ala) ligase (AMP-forming) | ATP + L-Alanine (Ala-L) + tRNA(Ala) <=> Diphosphate + AMP + L-Alanyl-tRNA(Ala) | cytosol | 6.1.1.7 | PF0270 | -
Aspartyl dipeptidase | H2O + aspartate dipeptide <=> L-Aspartic acid (Asp-L) + Proteinogenic amino acid | cytosol | 3.4.19.5 | PF0142 | -
L-aspartate:L-glutamine amido-ligase (AMP-forming) | H2O + ATP + L-Aspartic acid (Asp-L) + L-Glutamine (Gln-L) => Diphosphate + AMP + L-Glutamic acid (Glu-L) + L-Asparagine (Asn-L) | cytosol | 6.3.5.4 | PF1071 | 19900465
L-Asparagine amidohydrolase | H2O + L-Asparagine (Asn-L) => Ammonia + L-Aspartic acid (Asp-L) | cytosol | 3.5.1.1 | PF2047 | -
IMP:L-aspartate ligase (GDP-forming) | GTP + L-Aspartic acid (Asp-L) + IMP => Phosphate + GDP + N6-(1,2-Dicarboxyethyl)-AMP | cytosol | 6.3.4.4 | PF0308 | -
N6-(1,2-dicarboxyethyl)AMP AMP-lyase (fumarate-forming) | N6-(1,2-Dicarboxyethyl)-AMP => AMP + Fumarate | cytosol | 4.3.2.2 | PF0667 | -
carbamoyl-phosphate:L-aspartate carbamoyltransferase | L-Aspartic acid (Asp-L) + Carbamoyl phosphate (Cbp) <=> Phosphate + N-Carbamoyl-L-aspartate (Cbasp) | cytosol | 2.1.3.2 | PF0599 and PF0598 | -
L-Aspartate:tRNA(Asp) ligase (AMP-forming) | ATP + L-Aspartic acid (Asp-L) + tRNA(Asp) <=> Diphosphate + AMP + L-Aspartyl-tRNA(Asp) | cytosol | 6.1.1.12, 6.1.1.23 | PF0869 | -

Subsystem: "Alanine and Aspartate Metabolism"